Alanine, aspartate and glutamate metabolism in an organism or community that the file does not name
Subsystem of 2015_05_07_model (marichards/methanococcus), a genome-scale metabolic model of an organism or community that the file does not name. It holds 10 reactions and 14 genes.
The model file names no subsystems; reactions are grouped by the subsystem or pathway that their identifiers have in BiGG, VMH, KEGG or MetaCyc, so a group may be only a fragment of its pathway.

1. L-Citrulline:L-aspartate ligase (AMP-forming), EC 6.3.4.5
   ATP + L-Aspartate + Citrulline ⇌ L-Argininosuccinate + PPi + AMP  (cytosol)
   Genes: mmp0073

2. N-(L-Argininosuccinate) arginie-lyase, EC 4.3.2.1
   L-Argininosuccinate ⇌ Fumarate + L-Arginine  (cytosol)
   Genes: mmp0013

3. L-Alanine:NAD+ oxidoreductase (deaminating), EC 1.4.1.1
   H2O + L-Alanine + NAD ⇌ H + NADH + NH3 + Pyruvate  (cytosol)
   Genes: mmp1513

4. L-Alanine:glyoxylate aminotransferase, EC 2.6.1.44
   L-Alanine + Glyoxalate ⇌ Glycine + Pyruvate  (cytosol)

5. L-Aspartate:ammonia ligase (AMP-forming), EC 6.3.1.1
   ATP + L-Aspartate + NH3 → PPi + AMP + L-Asparagine  (cytosol)
   Genes: mmp0918

6. L-Glutamate:ammonia ligase (ADP-forming), EC 6.3.1.2
   ATP + NH3 + L-Glutamate → H + Phosphate + ADP + L-Glutamine  (cytosol)
   Genes: mmp1206

7. L-Glutamine:D-fructose-6-phosphate aminotransferase (hexose, EC 2.6.1.16
   D-fructose-6-phosphate + L-Glutamine ⇌ L-Glutamate + D-Glucosamine_phosphate  (cytosol)
   Genes: mmp1680

8. L-Aspartate:2-oxoglutarate aminotransferase, EC 2.6.1.1
   L-Aspartate + 2-Oxoglutarate ⇌ Oxaloacetate + L-Glutamate  (cytosol)
   Genes: mmp1396 or mmp1216 or mmp1072 or mmp0391 or mmp1527

9. L-Glutamate:NADP+ oxidoreductase (transaminating), EC 1.4.1.13
   NADP + 2 L-Glutamate ⇌ H + NADPH + L-Glutamine + 2-Oxoglutarate  (cytosol)
   Genes: mmp0082 and mmp0081 and mmp0080

10. L-aspartate:L-glutamine amido-ligase (AMP-forming), EC 6.3.5.4
   H2O + ATP + L-Aspartate + L-Glutamine → PPi + L-Glutamate + AMP + L-Asparagine  (cytosol)
   Genes: mmp0918